UNASSIGNED in an organism or community that the file does not name
Subsystem of reduced_model_S39 (LewisLabUCSD/iCHO3K), a genome-scale metabolic model of an organism or community that the file does not name. It holds 107 reactions and 557 genes.

- H+ + thiosulfate + hydrogen cyanide ⇌ sulfurous acid + thiocyanate in the mitochondrion. thiosulfate cyanide transsulfurase, encoded by Tst.
- thiosulfate + hydrogen cyanide ⇌ H+ + sulfite + thiocyanate in the mitochondrion. Cyanide sulfurtransferase, mitochondrial (EC 2.8.1.1), encoded by Tst.
- H+ + oxalatosuccinate(3-) ⇌ 2-oxoglutarate + co2 in the cytosol. oxalosuccinate carboxy-lyase (EC 1.1.1.42), encoded by Idh1 or LOC100761102.
- pyruvate + H+ + lipoamide c8h15nos2 → co2 + s-acetyldihydrolipoamide in the mitochondrion. Pyruvate dehydrogenase (lipoamide) (EC 1.2.4.1), encoded by Pdhx and (Pdha1 or LOC100772790) and Pdhb.
- CoA + s-acetyldihydrolipoamide → acetyl-coa + dihydrolipoamide c8h17nos2 in the mitochondrion. Pyruvate dehydrogenase (dihydrolipoamide acetyltransferase) (EC 2.3.1.12, 2.3.1.168), encoded by Dlat.
- succinyl-coa + dihydrolipoamide c8h17nos2 ⇌ CoA + s-succinyldihydrolipoamide in the mitochondrion. Oxoglutarate dehydrogenase (dihydrolipoamide S-succinyltransferase) (EC 2.3.1.61), encoded by Dlst.
- lipoamide c8h15nos2 + 3-carboxy-1-hydroxypropyl-thpp ⇌ thiamine diphosphate + s-succinyldihydrolipoamide in the mitochondrion. 2-oxoglutarate dehydrogenase E1 component (EC 1.2.4.2), encoded by Ogdh or Ogdhl or Dhtkd1.
- H+ + 2-oxoglutarate + thiamine diphosphate → co2 + 3-carboxy-1-hydroxypropyl-thpp in the mitochondrion. 2-oxoglutarate dehydrogenase E1 component (EC 1.2.4.2), encoded by Ogdh or Ogdhl or Dhtkd1.
- NAD+ + isocitrate ⇌ H+ + NADH + oxalatosuccinate(3-) in the mitochondrion. isocitrate dehydrogenase (NAD), encoded by Idh3a and Idh3b and Idh3g.
- H+ + oxalatosuccinate(3-) ⇌ 2-oxoglutarate + co2 in the mitochondrion. oxalosuccinate carboxy-lyase (mitochondrial) (EC 1.1.1.42), encoded by Idh2 or LOC100764431.
- H+ + 2-oxoglutarate + lipoamide c8h15nos2 → co2 + s-succinyldihydrolipoamide in the mitochondrion. 2-oxoglutarate:[dihydrolipoyllysine-residue succinyltransferase]-lipoyllysine 2-oxidoreductase (decarboxylating, acceptor-succinylating) EC:1.2.4.2, encoded by Ogdh.
- NADP+ + isocitrate ⇌ H+ + NADPH + oxalatosuccinate(3-) in the mitochondrion. Isocitrate:NADP+ oxidoreductase (decarboxylating) Citrate cycle (TCA cycle) EC:1.1.1.42, encoded by Idh1 or Idh2.
- citrate → oxaloacetate + acetate in the mitochondrion. Citrate oxaloacetate-lyase ((pro-3S)-CH2COO- -->acetate) Citrate cycle (TCA cycle) EC:4.1.3.6, encoded by Clybl.
- NADP+ + glycerol → H+ + NADPH + d-glyceraldehyde in the mitochondrion. Glyceraldehyde oxidoreductase (NADP), mitochondrial (EC 1.1.1.2, 1.1.1.21, 1.1.1.372), encoded by Akr1a1 or Akr1b1.
- h2o + NAD+ + d-glyceraldehyde → 2 H+ + NADH + d-glycerate in the mitochondrion. Alcohol dehydrogenase (glycerol), mitochondria (EC 1.2.1.3), encoded by LOC100757658 or Aldh2 or Aldh1b1 or Aldh9a1 or Aldh7a1.
- atp c10h12n5o13p3 + d-glycerate → H+ + adp c10h12n5o10p2 + 3-phospho-d-glycerate in the mitochondrion. ATP:(R)-glycerate 3-phosphotransferase Glycine, serine and threonine metabolism EC:2.7.1.31, encoded by Glyctk.
- co2 + itaconate c5h4o4 ⇌ H+ + cis-aconitate in the mitochondrion. Aconitate decarboxylase, encoded by Acod1.
- 4 H+ + h2o + 2-amino-4-hydroxy-6-(erythro-1,2,3-trihydroxypropyl)dihydropteridine triphosphate ⇌ 2,5-diamino-6-(5-triphosphoryl-3,4-trihydroxy-2-oxopentyl)- amino-4-oxopyrimidine in the cytosol. 2-Amino-4-hydroxy-6-(erythro-1,2,3-trihydroxypropyl) dihydropteridine triphosphate 7,8-8,9-dihydrolase, no gene assigned.
- 4 H+ + 2,5-diaminopyrimidine nucleoside triphosphate ⇌ 2,5-diamino-6-(5-triphosphoryl-3,4-trihydroxy-2-oxopentyl)- amino-4-oxopyrimidine in the cytosol. GTP 7,8-8,9-dihydrolase, encoded by Ca5a or Ca5b or LOC100752607 or Ca6 or Ca9 or Ca4 or Ca14 or LOC100761433 or Ca8 or Ca7 or Ca13 or Ca1 or Ca12 or Ca3 or Ca2.
- NAD+ + methanol ⇌ H+ + NADH + formaldehyde in the cytosol. alcohol dehydrogenase (methanol) (EC 1.1.1.244), encoded by LOC100767633 or LOC100756617 or LOC100760081 or LOC100767061 or Adh7 or Adh5 or Adhfe1 or LOC100773005.
- reduced glutathione + formaldehyde ⇌ s-(hydroxymethyl)glutathione(1-) in the cytosol. S-(hydroxymethyl)glutathione synthase, no gene assigned.
- NAD+ + s-(hydroxymethyl)glutathione(1-) ⇌ H+ + NADH + s-formylglutathione in the cytosol. S-(hydroxymethyl)glutathione dehydrogenase, encoded by Adh5.
- h2o + atp c10h12n5o13p3 → H+ + adp c10h12n5o10p2 + phosphate in the peroxisome. ATPase, encoded by Atad1.
- 2 hydrogen peroxide → 2 h2o + o2 in the peroxisome. catalase A, peroxisomal (EC 1.11.1.21, 1.11.1.6), encoded by Cat.
- spermidine + l-lysinium(1+) ⇌ 2 H+ + 1 3 diaminopropane c3h12n2 + deoxyhypusine in the cytosol. Deoxyhypusine Synthase, encoded by Dhps.
- H+ + NADPH + FAD → NADP+ + FADH2 in the cytosol. flavin reductase (NADPH) (EC 1.5.1.30, 1.5.1.45), encoded by Blvrb or Blvra.
- NADH + 2 ferricytochrome b5 → H+ + NAD+ + 2 ferrocytochrome b5 in the endoplasmic reticulum. NADH:ferricytochrome-b5 oxidoreductase, encoded by LOC100773531 or LOC100752211 or LOC100765093.
- NADPH + 2 ferricytochrome b5 → H+ + NADP+ + 2 ferrocytochrome b5 in the endoplasmic reticulum. NADPH:ferricytochrome-b5 oxidoreductase, encoded by LOC100760537.
- NADP+ + 5alpha-pregnane-3,20-dione ⇌ H+ + NADPH + prgstrn c in the cytosol. Transferred to 1.3.1.30 And 1.3.1.22, encoded by Srd5a1 or Srd5a2 or Srd5a3.
- H+ + NADP+ + 2 reduced ⇌ NADPH + 2 oxidized in the mitochondrion. Ferredoxin:NADP+ Oxidoreductase, encoded by Fdxr.
- h2o + lidocaine ⇌ H+ + n,n-diethylglycine + 2,6-dimethylaniline in the extracellular space. Lidocaine amidohydrolase (EC 3.1.1.1), encoded by Ces3 or LOC100759544 or LOC100759838 or LOC100761399 or Ces1 or Ces5a or LOC100763140 or LOC100763617 or LOC100764100 or LOC100764594 or Ces4a or LOC100765081 or LOC100765464 or LOC100765571 or LOC100765753 or LOC100766045 or LOC100766249 or LOC100766339 or LOC100766630 or LOC100769145 or LOC100769250 or LOC100769432 or LOC100769715 or LOC100769732 or LOC100770009 or LOC100770025 or LOC100770294 or LOC100770313 or Amdhd1.
- h2o + inorganic triphosphate → H+ + diphosphate + phosphate in the cytosol. inorganic triphosphatase (EC 3.6.1.25), no gene assigned.
- h2o + diphosphate → H+ + 2 phosphate in the endoplasmic reticulum. inorganic diphosphatase, endoplasmic reticulum (EC 3.6.1.1), encoded by G6pc2 or G6pc3 or G6pc1.
- h2o + diphosphate → H+ + 2 phosphate in the nucleus. inorganic diphosphatase, nuclear (EC 3.6.1.1), encoded by Lhpp.
- hydrogen peroxide + methanol → 2 h2o + formaldehyde in the cytosol. Peroxidase (multiple substrates) (EC 1.11.1.21, 1.11.1.6, 1.11.1.7), encoded by Prdx6 or Epx.
- atp c10h12n5o13p3 + CoA + rtotal c → amp c10h12n5o7p + diphosphate + rtotalcoa c in the cytosol. R group phosphotase 1, no gene assigned.
- atp c10h12n5o13p3 + CoA + r total 3 position → amp c10h12n5o7p + diphosphate + rtotal3coa c in the cytosol. R group phosphotase 3, no gene assigned.
- glycine + succinyl-coa ⇌ CoA + 2-amino-3-oxoadipate in the mitochondrion. Succinyl Coenzyme A:Glycine C-Succinyl-Transferase (Decarboxylating), encoded by Alas1 or Alas2.
- H+ + 2-amino-3-oxoadipate ⇌ co2 + 5-amino-4-oxopentanoate in the mitochondrion. Succinyl Coenzyme A:Glycine C-Succinyl-Transferase (Decarboxylating), encoded by Alas1 or Alas2.
- citrate ⇌ h2o + cis-aconitate(3-); (1z)-prop-1-ene-1,2,3-tricarboxylat in the mitochondrion. citrate hydro-lyase Citrate cycle (TCA cycle) / Glyoxylate and dicarboxylate metabolism EC:4.2.1.4, encoded by Aco2 or Aco1.
- isocitrate ⇌ h2o + cis-aconitate(3-); (1z)-prop-1-ene-1,2,3-tricarboxylat in the mitochondrion. isocitrate hydro-lyase Citrate cycle (TCA cycle) / Glyoxylate and dicarboxylate metabolism EC:4.2.1.3, encoded by Aco2 or Aco1.
- 2 H+ + atp c10h12n5o13p3 + propionate (n-c3:0) → diphosphate + propinol adenylate in the mitochondrion. Propanoate:CoA ligase (AMP-forming) Propanoate metabolism EC:6.2.1.1 EC:6.2.1.17, encoded by Acss3 or Acss2 or Acss1.
- CoA + propinol adenylate ⇌ 2 H+ + propanoyl-coa + amp c10h12n5o7p in the mitochondrion. Propinol adenylate:CoA ligase (AMP-forming), encoded by Acss2 or Aacs.
- ubiquinone-10 + propanoyl-coa → ubiquinol-10 + acryloyl-coa(4-) in the mitochondrion. Propanoyl Coenzyme A: (Acceptor) 2, 3-Oxidoreductase, encoded by Acadm.
- h2o + lactose-6p ⇌ phosphate + lactose c12h22o11 in the extracellular space. Lactose 6-phosphate galactohydrolase, encoded by Glb1.
- h2o + NAD+ + d-glyceraldehyde → 2 H+ + NADH + d-glycerate in the cytosol. Alcohol dehydrogenase (glycerol), encoded by LOC100757658 or Aldh2 or Aldh1b1 or Aldh9a1 or Aldh7a1.
- atp c10h12n5o13p3 + sedoheptulose 7-phosphate → H+ + adp c10h12n5o10p2 + sedoheptulose 1,7-bisphosphate(4-) in the cytosol. Phosphofructokinase (s7p), encoded by Pfkp or Pfkl or Pfkm.
- sedoheptulose 1,7-bisphosphate(4-) ⇌ dihydroxyacetone phosphate + d-erythrose 4-phosphate in the cytosol. Sedoheptulose 1,7-bisphosphate:D-glyceraldehyde-3-phosphate-lyase, encoded by Aldoa or Aldob or Aldoc.
- Uridine 5'-triphosphate + sedoheptulose 7-phosphate → H+ + udp c9h11n2o12p2 + sedoheptulose 1,7-bisphosphate(4-) in the cytosol. Phosphofructokinase (s7p:UTP), encoded by Pfkp or Pfkl or Pfkm.
- isocitrate + NADP+ ⇌ H+ + NADPH + oxalatosuccinate(3-) in the peroxisome. Isocitrate:NADP+ oxidoreductase (decarboxylating) Citrate cycle (TCA cycle) EC:1.1.1.42, encoded by Idh1 or Idh2.
- H+ + oxalatosuccinate(3-) ⇌ 2-oxoglutarate + co2 in the peroxisome. oxalosuccinate carboxy-lyase (peroxisomal) (EC 1.1.1.42), encoded by Idh1 or LOC100761102.
- h2o + NADP+ + phenylacetaldehyde ⇌ 2 H+ + NADPH + phenylacetic acid in the mitochondrion. Aldehyde:NADP+ oxidoreductase Phenylalanine metabolism EC:1.2.1.5 (EC 1.2.1.19), encoded by Aldh1b1 or Aldh2 or Aldh4a1 or Aldh5a1 or Aldh6a1 or LOC100755596 or LOC100757371 or Aldh1a3.
- h2o + NAD+ + phenylacetaldehyde ⇌ 2 H+ + NADH + phenylacetic acid in the mitochondrion. Aldehyde dehydrogenase (phenylacetaldehyde, NAD) (EC 1.2.1.39, 1.2.1.5), encoded by Aldh1a3 or LOC100755596 or LOC100761706 or LOC100768654 or LOC100757658 or LOC100757371 or LOC100768367 or Aldh7a1 or Aldh9a1 or Aldh3b2 or Aldh1a2 or LOC100756470 or Aldh8a1.
- h2o + galactosylglycerol ⇌ d-galactose + glycerol in the extracellular space. Galactosylglycerol galactohydrolase (EC 3.2.1.22), encoded by Gla.
- h2o + gm1-pool ⇌ d-galactose + gm2-pool in the extracellular space. D-Galactosyl-N-acetyl-D-galactosaminyl-(N-acetylneuraminyl)-D- galactosyl-D-glucosylceramide galactohydrolase EC:3.2.1.23, encoded by Glb1.
- H+ + l-glutamate(1-) + 3-Cyano-L-alanine ⇌ h2o + gamma-glutamyl-beta-cyanoalanine in the extracellular space. (5-Glutamyl)-peptide:amino-acid 5-glutamyltransferase (EC 2.3.2.2), encoded by Ggt1 or Ggt5 or Ggt6 or Ggt7.
- H+ + l-glutamate(1-) + 3-Cyano-L-alanine ⇌ co2 + h2o + gamma-glutamyl-3-aminopropiononitrile in the extracellular space. (5-Glutamyl)-peptide:amino-acid 5-glutamyltransferase (EC 2.3.2.2), encoded by Ggt1 or Ggt5 or Ggt6 or Ggt7.
- h2o + 3-ketolactose ⇌ d-glucose + 3-keto-beta-d-galactose in the extracellular space. 3-Ketolactose galactohydrolase (EC 3.2.1.23), encoded by Glb1.
- h2o + NAD+ + 3,4-dihydroxymandelaldehyde ⇌ 2 H+ + NADH + 3,4-dihydroxymandelate in the mitochondrion. 3,4-Dihydroxymandelaldehyde:NAD+ oxidoreductase Tyrosine metabolism EC:1.2.1.5, encoded by Aldh2 or LOC100757371 or Aldh1b1 or LOC100755596 or Aldh1a3.
- h2o + NADP+ + 3,4-dihydroxymandelaldehyde ⇌ 2 H+ + NADPH + 3,4-dihydroxymandelate in the mitochondrion. 3,4-Dihydroxymandelaldehyde:NADP+ oxidoreductase Tyrosine metabolism EC:1.2.1.5, encoded by LOC100755596 or LOC100757371 or Aldh3b2 or Aldh1a3.
- h2o + NAD+ + 3-methoxy-4-hydroxyphenylacetaldehyde ⇌ 2 H+ + NADH + homovanillate in the mitochondrion. 3-Methoxy-4-hydroxyphenylacetaldehyde:NAD+ oxidoreductase (EC 1.2.1.5), encoded by LOC100755596 or LOC100757371 or Aldh3b2 or Aldh1a3.
- h2o + NADP+ + 3-methoxy-4-hydroxyphenylacetaldehyde ⇌ 2 H+ + NADPH + homovanillate in the mitochondrion. 3-Methoxy-4-hydroxyphenylacetaldehyde:NADP+ oxidoreductase Tyrosine metabolism EC:1.2.1.5, encoded by Aldh2 or LOC100757371 or Aldh1b1 or LOC100755596 or Aldh1a3.
- h2o + NAD+ + 3-methoxy-4-hydroxyphenylglycolaldehyde ⇌ 2 H+ + NADH + 3-methoxy-4-hydroxymandelate in the mitochondrion. 3-Methoxy-4-hydroxyphenylglycolaldehyde:NAD+ oxidoreductase Tyrosine metabolism EC:1.2.1.5, encoded by Aldh2 or LOC100757371 or Aldh1b1 or LOC100755596 or Aldh1a3.
- h2o + NADP+ + 3-methoxy-4-hydroxyphenylglycolaldehyde ⇌ 2 H+ + NADPH + 3-methoxy-4-hydroxymandelate in the mitochondrion. 3-Methoxy-4-hydroxyphenylglycolaldehyde:NADP+ oxidoreductase Tyrosine metabolism EC:1.2.1.5, encoded by Aldh2 or LOC100757371 or Aldh1b1 or LOC100755596 or Aldh1a3.
- h2o + formamidopyrimidine nucleoside triphosphate ⇌ 5 H+ + formate + 2,5-diaminopyrimidine nucleoside triphosphate in the cytosol. Formamidopyrimidine nucleoside triphosphate 7,8-8,9-dihydrolase (EC 3.5.4.16), encoded by Gch1.
- l-proline + ubiquinol-10 ⇌ 5 H+ + 1-pyrroline-5-carboxylate + ubiquinone-10 in the mitochondrion. L-Proline: (Acceptor) Oxidoreductase, encoded by Prodh.
- atp c10h12n5o13p3 + ribitol → H+ + adp c10h12n5o10p2 + d-ribitol 5-phosphate in the cytosol. D-Ribulokinase, encoded by Fggy.
- NADP+ + l-gulonate ⇌ H+ + NADPH + d-glucuronate in the cytosol. RE0383, encoded by Akr1a1 or Akr1b1.
- H+ + hydrogen peroxide + thiocyanate ⇌ h2o + hypothiocyanite in the cytosol. RE0702, encoded by Lpo.
- H+ + NADH + 5alpha-pregnane-3,20-dione ⇌ NAD+ + allopregnanolone in the cytosol. RE2154 (EC 1.1), no gene assigned.
- H+ + NADH + o2 + allopregnanolone → h2o + NAD+ + 21-hydroxyallopregnanolone in the cytosol. RE2155, no gene assigned.
- H+ + hydrogen peroxide + chloride ⇌ h2o + hypochlorous acid in the cytosol. RE2513 (EC 1.11.2.2), encoded by Tpo or Prdx6.
- h2o + gama-cehc-glucuronide ⇌ H+ + d-glucuronate + gama-carboxyethyl-hydroxychroman in the lysosome. RE2541, encoded by Gusb.
- h2o + alpha-cehc-glucuronide ⇌ H+ + d-glucuronate + alpha-Cehc in the lysosome. RE3381, encoded by Gusb.
- H+ + NADPH + ubiquinone-10 → NADP+ + ubiquinol-10 in the cytosol. NAD(P)H quinone dehydrogenase 1, encoded by Txnrd1 or Nqo1.
- H+ + NADH + ubiquinone-10 → NAD+ + ubiquinol-10 in the cytosol. NAD(P)H quinone dehydrogenase 2, encoded by Txnrd1 or Nqo1.
- H+ + lipoamide c8h15nos2 + 2 oxoadipate c6h6o5 → co2 + s-glutaryldihydrolipoamide in the mitochondrion. 2-Oxoadipate:lipoamde 2-oxidoreductase(decarboxylating and acceptor-succinylating) (EC 1.2.4.2), encoded by Ogdh or Ogdhl or Dhtkd1.
- CoA + s-glutaryldihydrolipoamide → dihydrolipoamide c8h17nos2 + glutaryl coenzyme a in the mitochondrion. Glutaryl-CoA:dihydrolipoamide S-succinyltransferase Lysine degradation EC:2.3.1.61, encoded by Dlst.
- h2o + NAD+ + 2-methyl-3-oxopropanoate ⇌ 2 H+ + NADH + methylmalonate in the cytosol. (S)-Methylmalonate semialdehyde:NAD+ oxidoreductase (EC 1.2.1.3), encoded by LOC100757658 or Aldh2 or Aldh1b1 or Aldh9a1 or Aldh7a1.
- h2o + o2 + 2-methyl-3-oxopropanoate → H+ + hydrogen peroxide + methylmalonate in the cytosol. (S)-Methylmalonate semialdehyde:oxygen oxidoreductase (EC 1.2.3.1), encoded by LOC100765484 or LOC113830655.
- h2o + hydroxidodioxidosulfidosulfate(1-) → 2 H+ + sulfate + hydrosulfide in the cytosol. Spontaneous reaction, no gene assigned.
- h2o + [pyruvate dehydrogenase (acetyl-transferring)] phosphate → phosphate + [pyruvate dehydrogenase (acetyl-transferring)] in the cytosol. [Pyruvate Dehydrogenase (Lipoamide)]-Phosphate Phosphohydrolase, encoded by Pdp1 or Pdp2.
- atp c10h12n5o13p3 + [pyruvate dehydrogenase (acetyl-transferring)] → H+ + adp c10h12n5o10p2 + [pyruvate dehydrogenase (acetyl-transferring)] phosphate in the cytosol. ATP:[Pyruvate Dehydrogenase (Lipoamide)] Phosphotransferase, encoded by Pdk4 or Pdk2 or Pdk3 or Pdk1.
- atp c10h12n5o13p3 + protein → adp c10h12n5o10p2 + phosphoprotein in the cytosol. Non-Specific Serine/Threonine Protein Kinase, encoded by Camkk1 or Prkar2b or Map3k14 or Map3k9 or Cdkl3 or Mark4 or Cdkl5 or Camk1g or Dyrk4 or Map4k3 or Clk1 or Prkch or Vrk2 or Map2k3 or Dapk2 or Trio or Mapk9 or Eif2ak2 or Cdk14 or Camk2b or Riok2 or Cdk17 or Wnk1 or Hipk2 or Pkn2 or Map2k4 or Slk or Prkcq or Cdk13 or LOC100756860 or Rock1 or Mast4 or Mapk6 or Tesk2 or Csnk2a2 or Map4k4 or LOC100773612 or Myo3b or Prkaca or Rps6ka6 or Speg or Mark2 or Stk10 or Map3k13 or Nuak1 or Mark3 or Map2k7 or Pak3 or Araf or Mok or Stk17b or Ulk2 or Map3k4 or Mast2 or Eif2ak1 or Nlk or Aurka or Mapkapk5 or Irak3 or Map3k20 or Trpm7 or Map3k1 or LOC100757928 or Srpk1 or Cdc7 or Mast3 or Mknk2 or Mapk1 or Cdkl1 or Vrk1 or Rps6ka5 or Sgk2 or Stk4 or Csnk2a1 or Pak5 or Riok3 or Pim2 or Cdk16 or Stk24 or Mapk3 or Sgk3 or Ripk2 or Ikbkb or Stk3 or Map4k1 or Dmpk or Vrk3 or Aurkc or Dyrk1b or Akt2 or Prkd2 or Mast1 or Cdk6 or Prkag2 or Limk1 or Tgfbr1 or Tesk1 or Mapk8 or Bmpr1a or Map3k8 or Prkar1a or LOC100771767 or LOC100754361 or Hipk3 or Camkk2 or Mak or Mapk14 or Stk38 or Cilk1 or Prpf4b or Ttk or Cert1 or Clk4 or Csnk1a1 or Prkar2a or Mapkapk3 or Acvr2b or Nek4 or Acvr1 or Stk16 or Pask or Stk25 or Prkd3 or Aak1 or Mark1 or Akt3 or Cdk18 or Nek2 or Rps6ka1 or Stk11 or Sgk1 or Trpm6 or Nek6 or Nek9 or Mastl or Acvr2a or Cit or Pkn1 or Cdk2 or Acvr1c or Riok1 or Gtf2f1 or Stk35 or Wnk4 or Prkcg or Map2k2 or Dyrk2 or Pkmyt1 or Eif2ak4 or Ripk3 or Prkcsh or Stk33 or Pak4 or Map3k10 or Pnck or Lats1 or Prkab2 or Raf1 or Prkaa1 or Cdk8 or Dstyk or Dclk1 or Csnk1g2 or Cdk7 or Irak2 or Camk1 or Rock2 or Ern2 or Stk26 or Taok3 or Srpk2 or Map3k7 or Amhr2 or Acvr1b or Nek3 or Rps6kc1 or Cdk9 or Prpf4 or Ripk1 or Nek1 or Map2k5 or LOC100758984 or Cdk15 or LOC100774629 or Cdkl2 or Acvrl1 or Map3k12 or Tssk4 or Pdpk1 or Mink1 or Csnk1d or Mapk4 or Hunk or Akt1 or Plk4 or Map3k6 or Prkacb or Ikbke or Dyrk3 or Map3k21 or Cdc42bpa or Plk2 or Mylk4 or Tlk2 or Cask or Taf1 or Camk2g or Pak1 or LOC100754226 or Chek1 or Taok2 or Lats2 or Csnk1g3 or Nek7 or Uhmk1 or Camk4 or Stk32b or Prkca or Lrrk1 or Tnik or Cdk19 or Cdk20 or Mapk13 or LOC100754771 or Smg1 or Dyrk1a or Braf or Pink1 or Pskh1 or LOC100757073 or LOC100757365 or Pkn3 or Taok1 or Sik3 or Nek8 or Rps6ka4 or Prkaa2 or Tssk3 or Mapkapk2 or Hipk1 or Stk36 or Tgfbr2 or Nuak2 or Prkci or Snrk or Prkcd or Cdk5 or Fastk or Wnk2 or Melk or Stk32c or Ilk or Wee1 or Mapk7 or Prkcb or Plk1 or Cdk12 or Dapk3 or Ulk4 or Map4k2 or Pbk or Mlkl or Stk32a or Bub1 or Map3k2 or Sik2 or Cdk1 or Dclk2 or Prkce or Cdc42bpg or Eif2ak3 or Mos or Map3k11 or Plk3 or Brsk2 or Atr or Rps6kb2 or Clk2 or Ulk1 or Rps6ka3 or Ern1 or Gak or Aurkb or Clk3 or Pak2 or Map3k15 or Mapk15 or Aatk or Limk2 or Camk1d or Ripk4 or LOC100770091 or Chek2 or Prkx or Irak1 or Prkd1 or Srpk3 or Cdk10 or Mapk11 or Bcr or Mapk12 or Prkar1b or Sbk1 or Stk31 or Pik3r4 or Wnk3 or Dapk1 or Nek5 or Map3k5 or Irak4 or Pim3 or Tlk1 or Stk39 or Cdc42bpb or Map3k3 or Bmpr2 or Stk19 or Csnk2b or Cdkl4 or Tssk2 or Stk38l or Tssk1b or Chuk or LOC100766643 or Wee2 or LOC100773089 or Cdk3.
- h2o + phosphoprotein → phosphate + protein in the cytosol. Phosphoprotein Phosphohydrolase, encoded by LOC100761879 or Phlpp2 or Ctdp1 or Ppp2r3a or Ppp2r2c or LOC100760949 or Dusp12 or Phlpp1 or Ssh1 or Ppef1 or Ppm1f or Cdkn3 or Ppm1a or Ppp2cb or Ppp3cb or Ptpmt1 or Dusp16 or Epm2a or Dusp22 or Ppm1g or Ppp6c or Ppp1r3c or Dusp1 or Dusp4 or Ppp3cc or Rpap2 or Styxl1 or Dusp9 or Ppp1r1b or Ilkap or Dusp26 or Ppp1r1a or Ppp2r1b or Ppm1b or Dusp5 or LOC100752571 or Dusp6 or Ssh2 or Dusp10 or Dusp11 or Ctdsp1 or Ctdspl or Dusp15 or Ppp4c or Ppp1r3a or Ppp2r2b or Dusp2 or Dusp23 or Dusp14 or Dusp19 or Ppm1k or Dusp7 or Ppm1m or Ublcp1 or Dusp18 or Ppm1d or Ppp1ca or Ssh3 or Ppm1e or Ctdsp2 or Ppp1r2 or Dusp8 or Dusp28 or Dusp29 or LOC100755361 or Styxl2 or Ppp1cb or Ppp3r1 or Ppp2r2a or Pgam5.
- NADH + 2 ferricytochrome b5 → H+ + NAD+ + 2 ferrocytochrome b5 in the cytosol. NADH:Ferricytochrome-B5 Oxidoreductase, encoded by LOC100773531 or LOC100752211 or LOC100765093.
- 2 H+ + o2 + palmitoyl-coa (n-c16:0coa) + 2 ferrocytochrome b5 → 2 h2o + hexadec-2-enoyl-CoA + 2 ferricytochrome b5 in the cytosol. Steroyl Coenzyme A, Hydrogen-Donor:Oxygen Oxidoreductase Polyunsaturated Fatty Acid Biosynthesis, encoded by LOC100750890 or Scd5.
- chsterol c + palmitoyl-coa (n-c16:0coa) → CoA + cholesterol-ester-palm in the endoplasmic reticulum. EC:2.3.1.26, encoded by Soat1 or Soat2.
- h2o + cholesterol-ester-palm → H+ + chsterol c + hexadecanoate (n-c16:0) in the endoplasmic reticulum. EC:3.1.1.13, encoded by Lipa or Cel.
- chsterol c + trans-hexadec-2-enoyl-coa → CoA + cholesterol-ester-palmn in the endoplasmic reticulum. EC:2.3.1.26, encoded by Soat1 or Soat2.
- h2o + cholesterol-ester-palmn → H+ + chsterol c + hexadecenoate (n-c16:1) in the endoplasmic reticulum. EC:3.1.1.13, encoded by Lipa or Cel or Soat1 or Soat2.
- chsterol c + stearoyl-coa (n-c18:0coa) → CoA + cholest-5-en-3beta-yl octadecanoate in the endoplasmic reticulum. Sterol O-Acyltransferase, encoded by Soat1 or Soat2.
- h2o + cholest-5-en-3beta-yl octadecanoate → H+ + chsterol c + octadecanoate (n-c18:0) in the endoplasmic reticulum. Sterol Esterase, encoded by Lipa or Cel.
- chsterol c + octadecenoyl-coa (n-c18:1coa) → CoA + cholesterol-ester-ol in the endoplasmic reticulum. EC:2.3.1.26, encoded by Soat1 or Soat2.
- h2o + cholesterol-ester-ol → H+ + chsterol c + octadecenoate (n-c18:1) in the endoplasmic reticulum. EC:3.1.1.13, encoded by Soat1 or Soat2 or Lipa or Cel.
- chsterol c + linoleic coenzyme a → CoA + Cholesteryl linoleate in the endoplasmic reticulum. EC:2.3.1.26, encoded by Soat1 or Soat2.
- h2o + Cholesteryl linoleate → H+ + chsterol c + Linoleic Acid in the endoplasmic reticulum. EC:3.1.1.13, encoded by Soat1 or Soat2 or Lipa or Cel.
- chsterol c + gamma-linolenoyl-coa → CoA + cholesterol-ester-ala in the endoplasmic reticulum. EC:2.3.1.26, encoded by Soat1 or Soat2.
- h2o + cholesterol-ester-ala → H+ + chsterol c + alpha-linolenic acid, c18:3, n-3 in the endoplasmic reticulum. EC:3.1.1.13, encoded by Soat1 or Soat2 or Lipa or Cel.
- chsterol c + gamma-linolenoyl-coa → CoA + cholesterol-ester-gla in the endoplasmic reticulum. EC:2.3.1.26, encoded by Soat1 or Soat2.
- h2o + cholesterol-ester-gla → H+ + chsterol c + gamma-linolenic acid in the endoplasmic reticulum. EC:3.1.1.13, encoded by Soat1 or Soat2 or Lipa or Cel.
- chsterol c + c20:4-coa → CoA + cholesteryl arachidonate, cholesterol-ester (20:4, delta 5,8,11,14) in the endoplasmic reticulum. EC:2.3.1.26, encoded by Soat1 or Soat2.
- h2o + cholesteryl arachidonate, cholesterol-ester (20:4, delta 5,8,11,14) → H+ + chsterol c + arachidonic acid in the endoplasmic reticulum. EC:3.1.1.13, encoded by Soat1 or Soat2 or Lipa or Cel.
- h2o + dadp c10h12n5o9p2 + oxidized thioredoxin → adp c10h12n5o10p2 + reduced thioredoxin in the mitochondrion. 2-Deoxyuridine 5-Diphosphate:Oxidized-Thioredoxin 2-Oxidoreductase, encoded by Rrm2b and Rrm1 and Rrm2.
- NADP+ + reduced thioredoxin → H+ + NADPH + oxidized thioredoxin in the mitochondrion. NADPH:Oxidized-Thioredoxin Oxidoreductase, encoded by Txnrd2 or Txnrd1.
- h2o + n-acetyl-7-o-acetylneuraminate → 2 H+ + acetate + n-acetylneuraminate in the cytosol. N-Acyl-O-Acetylneuraminate O-Acetylesterase, encoded by Siae.
- H+ + acetyl-coa + n-acetylneuraminate → CoA + n-acetyl-7-o-acetylneuraminate in the cytosol. sialate O-acetyltransferase, encoded by Casd1.